Fatty Acid Biosynthesis (SMP0426583)

Organism: Actinobacillus pleuropneumoniae serovar 3 str. JL03
Category: Metabolite Pathway / Metabolic
Propagated by homology from SMP0000919

Description:
The fatty acid biosynthesis starts from acetyl-CoA reacting either with a holo-[acp] through a 3-oxoacyl-[acp] synthase 3 resulting in an acetyl-[acp] or react with hydrogen carbonate through an ATP driven acetyl-CoA carboxylase resulting in a malonyl-CoA. Malonyl-CoA reacts with a holo-acp] through a malonyl-CoA-ACP transacylase resulting in a malonyl-[acp]. This compound can react with a KASI protein resulting in an acetyl-[acp]. A malonyl-[acp] can also react with an acetyl-[acp] through KASI and KASII or with acetyl-CoA through a beta-ketoacyl-ACP synthase to produce an acetoacetyl-[acp]. An acetoacetyl-[acp] is also known as a 3-oxoacyl-[acp]. A 3-oxoacyl-[acp] is reduced through a NDPH mediated 3-oxoacyl-[acp] reductase resulting in a (3R)-3-hydroxyacyl-[acp] (R3 hydroxydecanoyl-[acp]) which can either join the fatty acid metabolism, be dehydrated by an 3R-hydroxymyristoyl-[acp] dehydratase to produce a trans-2-enoyl-[acp] or be dehydrated by a hydroxydecanoyl-[acp] to produce a trans-delta2 decenoyl-[acp]. Trans-2-enoyl-[acp] is reduced by a NADH driven enoyl-[acp] reductase resulting in a 2,3,4-saturated fatty acyl-[acp]. This product then reacts with malonyl-[acp] through KASI and KASII resulting in a holo-acyl carrier protein and a 3- oxoacyl-[acp]. Trans-delta2 decenoyl-[acp] reacts with a 3-hydroxydecanoyl-[acp] dehydrase producing a cis-delta 3-decenoyl-ACP. This product then reacts with KASI to produce a 3-oxo-cis-delta5-dodecenoyl-[acp], which in turn is reduced by a NADPH driven 3-oxoacyl-[acp] resulting in a 3R-hydroxy cis delta5-dodecenoyl-acp. This product is dehydrated by a (3R)-hydroxymyristoyl-[acp] dehydratase resulting in a trans-delta 3- cis-delta 5-dodecenoyl-[acp] which in turn is reduced by a NADH driven enoyl-[acp] reductase resulting in a cis-delta5-dodecenoyl-acp which becomes a metabolite of fatty acid metabolism